Purine Degradation (SMP0466681)

Organism: Bacteroides sp. D2
Category: Metabolite Pathway / Metabolic
Propagated by homology from SMP0001901

Description
Pseudouridine is phosphorylated by interacting with atp and a psuK resulting in the release of an ADP, a hydrogen ion and a pseudouridine 5'-phosphate. The latter compound then reacts with water through a pseudouridine 5'-phosphate glycosidase resulting in the release of a uracil and D-ribofuranose 5-phosphate